Pyruvate metabolism in Pseudomonas aeruginosa PAO1
Subsystem of pair2_40-160GAP (csiro/PLUM), a genome-scale metabolic model of Pseudomonas aeruginosa PAO1. It holds 4 reactions and 7 genes.
The model file names no subsystems; reactions are grouped by the subsystem or pathway that their identifiers have in BiGG, VMH, KEGG or MetaCyc, so a group may be only a fragment of its pathway.

1. acetate kinase, EC 2.7.2.1, 2.7.2.15
   Acetate + ATP <=> Acetyl phosphate + ADP  (cytosol)
   Genes: ackA or purT or ackA

2. phosphotransacetylase, EC 2.3.1.8
   Acetyl-CoA + Phosphate <=> Acetyl phosphate + CoA  (cytosol)
   Genes: pta

3. acetyl-CoA synthetase, EC 6.2.1.1
   Acetate + ATP + CoA => Acetyl-CoA + AMP + Diphosphate  (cytosol)
   Genes: PA2555 or acsB or acsA

4. D-lactate dehydrogenase, EC 1.1.1.28
   D-Lactate + NAD+ <=> H+ + NADH + Pyruvate  (cytosol)
   Genes: ldhA

Genes: ackA, purT, PA2555, acsB, acsA, ldhA, pta